AGORA2 Cutibacterium acnes SK187: Beta-alanine metabolism
Organism: Cutibacterium acnes SK187
6 reactions and 8 genes.

- 4-Aminobutanal + H2O + NAD+ -> 4-Aminobutanoate + 2 H+ + NADH in the cytosol. Aminobutyraldehyde Dehydrogenase (EC 1.2.1.-, 1.2.1.19, 1.2.1.3), encoded by WP_002516030.1 or (HMPREF1034_RS08860 or WP_002517116.1). Rhea 19108; KEGG R02549; MetaNetX MNXR95191.
- 4-Aminobutanal + H2O + NADP+ <-> 4-Aminobutanoate + 2 H+ + NADPH in the cytosol. 4-Aminobutyraldehyde:nad[c]+ oxidoreductase (EC 1.2.1.3), encoded by WP_002516030.1. MetaNetX MNXR14923.
- beta-Alanyl-CoA <-> H+ + Ammonium + acryloyl-CoA(4-) in the cytosol. beta-Alanyl-CoA cmmonia-lyase, encoded by HMPREF1034_RS04495 or WP_002531318.1.
- beta-Aminopropion aldehyde + H2O + NAD+ -> beta-alanine + 2 H+ + NADH in the cytosol. Beta-Aminopropion Aldehyde:NAD+ Oxidoreductase, encoded by WP_002516030.1. MetaNetX MNXR95891.
- beta-Alanopine + H2O + NAD+ <-> beta-alanine + H+ + NADH + Pyruvate in the cytosol. N-(D-1-carboxyethyl)-beta-alanine:NAD+ oxidoreductase(beta-alanine-forming), encoded by HMPREF1034_RS07350.
- H2O + N-Acetyl-beta-alanine <-> Acetate + beta-alanine in the cytosol. N-Acetyl-beta-alanine amidohydrolase, encoded by WP_002516723.1 or HMPREF1034_RS08115.

Genes: WP_002516030.1, HMPREF1034_RS08860, WP_002517116.1, HMPREF1034_RS04495, WP_002531318.1, HMPREF1034_RS07350, WP_002516723.1, HMPREF1034_RS08115